Model Exported from COBRA Toolbox (emilpaulitz/PCM): THF biosynthesis
Organism: Arabidopsis thaliana
6 reactions and 8 genes.

- 5,6,7,8-Tetrahydrofolate [cytosol] + THF biosynthesis ex-/import constraint [chloroplast] <-> 5,6,7,8-Tetrahydrofolate [chloroplast]. Tr_THF, no gene assigned. 10.1111/j.1399-3054.2006.00587.x
- Adenosine 5-triphosphate + Glutamate + 2 H+, proton + 5,6,7,8-Tetrahydrofolate <-> Adenosine 5-diphosphate + Orthophosphate + THF-L-glutamate; Tetrahydropteroyldiglutamate; in the chloroplast. Folylpolyglutamate synthase, second glutamate (EC 6.3.2.17), no gene assigned.
- Adenosine 5-triphosphate + Glutamate + THF-L-glutamate; Tetrahydropteroyldiglutamate; <-> Adenosine 5-diphosphate + Orthophosphate + Tetrahydropteroyltri-L-glutamate in the chloroplast. Folylpolyglutamate synthase, third glutamate (EC 6.3.2.17), no gene assigned.
- Glutamine + H+, proton + Chorismate -> Glutamate + 4-Amino-4-deoxychorismate in the chloroplast. chorismate:L-glutamine aminotransferase; 2.6.1.85, no gene assigned.
- 4-Amino-4-deoxychorismate -> Pyruvate + H+, proton + 4-Aminobenzoate; p-ABA in the chloroplast. 4-amino-4-deoxychorismate pyruvate-lyase; 4.1.3.38, encoded by (AT1G24807 [At1g24807] and ASA2 [At2g29690] and AT3G55870 [At3g55870] and AT5G57890 [At5g57890]) or ((lcl_NC_052355.1_prot_XP_038893244.1_268 or lcl_NC_052355.1_prot_XP_038893245.1_269) and ASA2 [At2g29690] and AT3G55870 [At3g55870] and AT5G57890 [At5g57890]) or (ASB1 [At1g25220] and ASA2 [At2g29690] and AT3G55870 [At3g55870] and AT5G57890 [At5g57890]) or (AT1G24807 [At1g24807] and ASA2 [At2g29690] and ASA1 [At5g05730] and AT5G57890 [At5g57890]) or ((lcl_NC_052355.1_prot_XP_038893244.1_268 or lcl_NC_052355.1_prot_XP_038893245.1_269) and ASA2 [At2g29690] and ASA1 [At5g05730] and AT5G57890 [At5g57890]) or (ASB1 [At1g25220] and ASA2 [At2g29690] and ASA1 [At5g05730] and AT5G57890 [At5g57890]).
- 4-Aminobenzoate; p-ABA [chloroplast] -> 4-Aminobenzoate; p-ABA [cytosol] + THF biosynthesis ex-/import constraint [chloroplast]. p-ABA transporter, precursor for THF production, no gene assigned. 10.1111/j.1399-3054.2006.00587.x

Genes: AT1G24807, ASA2, AT3G55870, AT5G57890, lcl_NC_052355.1_prot_XP_038893244.1_268, lcl_NC_052355.1_prot_XP_038893245.1_269, ASB1, ASA1